Biotin metabolism in Mycobacterium abscessus M93
Subsystem of AGORA2 Mycobacterium abscessus M93, a genome-scale metabolic model of Mycobacterium abscessus M93, version 2.01. It holds 7 reactions and 5 genes.
Reactions are grouped by the subsystem they have in other AGORA2 strains.

1. 8-amino-7-oxononanoate synthase (AOXSr), EC 2.3.1.47
   L-alanine + proton + Pimeloyl-CoA <-> 8-Amino-7-oxononanoate + Carbon dioxide + Coenzyme A  (cytoplasm)

2. adenosylmethionine-8-amino-7-oxononanoate transaminase (AMAOTr), EC 2.6.1.62
   8-Amino-7-oxononanoate + S-Adenosyl-L-methionine <-> S-Adenosyl-4-methylthio-2-oxobutanoate + 7,8-Diaminononanoate  (cytoplasm)
   Genes: 1149134.5.2094.peg

3. dethiobiotin synthase (DBTS), EC 6.3.3.3
   ATP + Carbon dioxide + 7,8-Diaminononanoate -> ADP + Dethiobiotin + 3 proton + hydrogenphosphate  (cytoplasm)
   Genes: 1149134.5.2092.peg

4. Biotin synthase (BTS4), EC 2.8.1.6
   S-Adenosyl-L-methionine + Dethiobiotin + Sulfur -> Biotin + 5-Deoxyadenosine + proton + L-methionine  (cytoplasm)
   Genes: 1149134.5.2090.peg

5. Biotin sulfoxide reductase (BSORx), EC 1.-.-.-
   d-biotin d-sulfoxide + proton + Nicotinamide adenine dinucleotide - reduced -> Biotin + Water + Nicotinamide adenine dinucleotide  (cytoplasm)
   Genes: OUW_RS14845

6. Biotin sulfoxide reductase (BSORy), EC 1.-.-.-
   d-biotin d-sulfoxide + proton + Nicotinamide adenine dinucleotide phosphate - reduced -> Biotin + Water + Nicotinamide adenine dinucleotide phosphate  (cytoplasm)
   Genes: OUW_RS14845

7. biotin-carboxyl-carrier-protein:carbon-dioxide ligase (ADP-forming) (BTNCL), EC 6.3.4.14
   Holocarboxylase (biotin covalent bound to Lys residue of apoC) + ATP + Bicarbonate <-> ADP + Carboxybiotin-carboxyl-carrier protein + proton + hydrogenphosphate  (cytoplasm)
   Genes: OUW_RS18000 and unknown genes and OUW_RS18000